One subsystem of AGORA2 Lactococcus lactis subsp lactis IO 1, a genome-scale metabolic model of Lactococcus lactis subsp lactis IO 1, version 2.01: 3 reactions and 2 genes.
Reactions are grouped by the subsystem they have in other AGORA2 strains.

reaction | equation | compartment | EC | gene rule | PMID
6, 7-Dihydropteridine Reductase | 6,7-dihydrobiopterin + H+ + NADH -> NAD+ + 5,6,7,8-tetrahydrobiopterin | cytoplasm | 1.5.1.34 | LILO_RS00795 | -
GTP Cyclohydrolase I | GTP + H2O -> 7,8-dihydroneopterin 3-triphosphate(4-) + Formate + H+ | cytoplasm | 3.5.4.16 | 1046624.4.1100_1.peg | -
NADPH:6, 7-Dihydropteridine Oxidoreductase Ec:1.5.1.34 | 6,7-dihydrobiopterin + H+ + NADPH -> NADP+ + 5,6,7,8-tetrahydrobiopterin | cytoplasm | - | LILO_RS00795 | -

Subsystem: Tetrahydrobiopterin metabolism